A KEGG organism pathway
Organism: Dermatophagoides pteronyssinus (European house dust mite) (Eukaryotes > Animals > other Arthropods > Chelicerates)
Genes are placed on KEGG's reference pathway by orthology. The organism may not use every step.

[Reaction sequence 1]
1. Oxaloacetate + Acetyl-CoA => Citrate. Citrate + CoA <=> Acetyl-CoA + H2O + Oxaloacetate (R00351, EC 2.3.3.1). Catalysed by citrate synthase: kdn (113795567).
2. Citrate => Isocitrate. Citrate <=> cis-Aconitate + H2O (R01325, EC 4.2.1.3). Catalysed by aconitate hydratase: 113798854, 113799229. Then: Isocitrate <=> cis-Aconitate + H2O (R01900, EC 4.2.1.3). Catalysed by aconitate hydratase: 113798854, 113799229. Alternatively: Citrate <=> Isocitrate (R01324, EC 4.2.1.3). Catalysed by aconitate hydratase: 113798854, 113799229.
3. Isocitrate => 2-Oxoglutarate. Isocitrate + NADP+ <=> Oxalosuccinate + NADPH + H+ (R01899, EC 1.1.1.42). Catalysed by isocitrate dehydrogenase: 113789067, 113793074. Then: Oxalosuccinate <=> 2-Oxoglutarate + CO2 (R00268, EC 1.1.1.42). Catalysed by isocitrate dehydrogenase: 113789067, 113793074. Alternatively: Isocitrate + NADP+ <=> 2-Oxoglutarate + CO2 + NADPH + H+ (R00267, EC 1.1.1.42). Catalysed by isocitrate dehydrogenase: 113789067, 113793074. Alternatively: Isocitrate + NAD+ <=> 2-Oxoglutarate + CO2 + NADH + H+ (R00709, EC 1.1.1.41). Catalysed by isocitrate dehydrogenase (NAD+): Idh3g (113789780), Idh3b (113797315), Idh3a (113799515).

[Further reactions]
3-Methyl-2-oxobutanoic acid <=> L-Valine. L-Valine + 2-Oxoglutarate <=> 3-Methyl-2-oxobutanoic acid + L-Glutamate (R01214, EC 2.6.1.42). Catalysed by branched-chain amino acid aminotransferase: Bcat (113799586).
(S)-3-Methyl-2-oxopentanoic acid <=> L-Isoleucine. L-Isoleucine + 2-Oxoglutarate <=> (S)-3-Methyl-2-oxopentanoic acid + L-Glutamate (R02199, EC 2.6.1.42). Catalysed by branched-chain amino acid aminotransferase: Bcat.
2-Oxoglutarate <=> L-Glutamate. L-Alanine + 2-Oxoglutarate <=> Pyruvate + L-Glutamate (R00258, EC 2.6.1.2). Catalysed by alanine transaminase: 113791880, 113798708.
Links 2-Oxoglutarate + L-Phenylalanine and L-Glutamate + Phenylpyruvate. L-Phenylalanine + 2-Oxoglutarate <=> Phenylpyruvate + L-Glutamate (R00694, EC 2.6.1.1). Catalysed by aspartate aminotransferase, cytoplasmic: Got1 (113798183); aspartate aminotransferase, mitochondrial: 113790450, Got2 (113799269).
Links 2-Oxoglutarate + L-Tyrosine and L-Glutamate + 3-(4-Hydroxyphenyl)pyruvate. L-Tyrosine + 2-Oxoglutarate <=> 3-(4-Hydroxyphenyl)pyruvate + L-Glutamate (R00734, EC 2.6.1.1). Catalysed by aspartate aminotransferase, cytoplasmic: Got1; aspartate aminotransferase, mitochondrial: 113790450, Got2.
2-Oxoglutarate => Succinyl-CoA. 2-Oxoglutarate + CoA + NAD+ <=> Succinyl-CoA + CO2 + NADH + H+ (R08549, EC 1.2.1.105). Catalysed by 2-oxoglutarate dehydrogenase E1 component: Ogdh (113788776); dihydrolipoyl dehydrogenase: 113797935; 2-oxoglutarate dehydrogenase E2 component (dihydrolipoamide succinyltransferase): 113794249.
2-Oxoadipate => Glutaryl-CoA. 2-Oxoadipate + CoA + NAD+ <=> Glutaryl-CoA + CO2 + NADH + H+ (R01933, EC 1.2.1.-). Catalysed by dihydrolipoyl dehydrogenase: 113797935; 2-oxoglutarate dehydrogenase E2 component (dihydrolipoamide succinyltransferase): 113794249; 2-oxoadipate dehydrogenase E1 component: 113789891.
Pyruvate => Acetyl-CoA. Pyruvate + CoA + NAD+ <=> Acetyl-CoA + CO2 + NADH + H+ (R00209, EC 1.2.1.104). Catalysed by pyruvate dehydrogenase E1 component subunit alpha: 113790132, 113798564; pyruvate dehydrogenase E1 component subunit beta: Pdhb (113794672); dihydrolipoyl dehydrogenase: 113797935; pyruvate dehydrogenase E2 component (dihydrolipoyllysine-residue acetyltransferase): muc (113793449).
3-Methyl-2-oxobutanoic acid => 2-Methylpropanoyl-CoA. 3-Methyl-2-oxobutanoic acid + CoA + NAD+ <=> 2-Methylpropanoyl-CoA + CO2 + NADH + H+ (R01210, EC 1.2.1.25). Catalysed by 2-oxoisovalerate dehydrogenase E1 component subunit alpha: 113793815, BckdhA (113796636); 2-oxoisovalerate dehydrogenase E1 component subunit beta: BckdhB (113790813); dihydrolipoyl dehydrogenase: 113797935; 2-oxoisovalerate dehydrogenase E2 component (dihydrolipoyl transacylase): Dbct (113789500).
2-Oxobutanoate <=> (S)-2-Aminobutanoate. (S)-2-Aminobutanoate + 2-Oxoglutarate <=> 2-Oxobutanoate + L-Glutamate (R10991, EC 2.6.1.42). Catalysed by branched-chain amino acid aminotransferase: Bcat.
(S)-3-Methyl-2-oxopentanoic acid => (S)-2-Methylbutanoyl-CoA. (S)-3-Methyl-2-oxopentanoic acid + CoA + NAD+ <=> (S)-2-Methylbutanoyl-CoA + CO2 + NADH + H+ (R03171, EC 1.2.1.25). Catalysed by 2-oxoisovalerate dehydrogenase E1 component subunit alpha: 113793815, BckdhA; 2-oxoisovalerate dehydrogenase E1 component subunit beta: BckdhB; dihydrolipoyl dehydrogenase: 113797935; 2-oxoisovalerate dehydrogenase E2 component (dihydrolipoyl transacylase): Dbct.
Oxaloacetate <=> L-Aspartate. L-Aspartate + 2-Oxoglutarate <=> Oxaloacetate + L-Glutamate (R00355, EC 2.6.1.1). Catalysed by aspartate aminotransferase, cytoplasmic: Got1; aspartate aminotransferase, mitochondrial: 113790450, Got2.
4-Methyl-2-oxopentanoate <=> L-Leucine. L-Leucine + 2-Oxoglutarate <=> 4-Methyl-2-oxopentanoate + L-Glutamate (R01090, EC 2.6.1.42). Catalysed by branched-chain amino acid aminotransferase: Bcat.
4-Methyl-2-oxopentanoate => 3-Methylbutanoyl-CoA. 4-Methyl-2-oxopentanoate + CoA + NAD+ <=> 3-Methylbutanoyl-CoA + CO2 + NADH + H+ (R01651, EC 1.2.1.25). Catalysed by 2-oxoisovalerate dehydrogenase E1 component subunit alpha: 113793815, BckdhA; 2-oxoisovalerate dehydrogenase E1 component subunit beta: BckdhB; dihydrolipoyl dehydrogenase: 113797935; 2-oxoisovalerate dehydrogenase E2 component (dihydrolipoyl transacylase): Dbct.
L-Alanine <=> Pyruvate. L-Alanine + Glyoxylate <=> Pyruvate + Glycine (R00369, EC 2.6.1.44). Catalysed by alanine-glyoxylate transaminase / serine-glyoxylate transaminase / serine-pyruvate transaminase: Agxt (113797964).
Links 2-Oxo-5-methylthiopentanoic acid and Homomethionine. 2-Oxo-5-methylthiopentanoic acid + L-Amino acid <=> Homomethionine + 2-Oxo acid (R08622, EC 2.6.1.-). Catalysed by branched-chain amino acid aminotransferase: Bcat.
Links 2-Oxo-6-methylthiohexanoic acid and Dihomomethionine. 2-Oxo-6-methylthiohexanoic acid + L-Amino acid <=> Dihomomethionine + 2-Oxo acid (R08626, EC 2.6.1.-). Catalysed by branched-chain amino acid aminotransferase: Bcat.

The pathway described above: 2-Oxocarboxylic acid metabolism - Dermatophagoides pteronyssinus (European house dust mite)
KEGG pathway dpte01210
Class: Pathway map

2-Oxocarboxylic acids, also called 2-oxo acids and alpha-keto acids, are the most elementary set of metabolites that includes pyruvate (2-oxopropanoate), 2-oxobutanoate, oxaloacetate (2-oxosuccinate) and 2-oxoglutarate. This diagram illustrates the architecture of chain extension and modification reaction modules for 2-oxocarboxylic acids. The chain extension module RM001 is a tricarboxylic pathway where acetyl-CoA derived carbon is used to extend the chain length by one. The chain modification modules RM002 (including RM032) and RM033, together with a reductive amination step (RC00006 or RC00036), generate basic and branched-chain amino acids, respectively. The modification module RM030 is used in the biosynthesis of glucosinolates, a class of plant secondary metabolites, for conversion to oxime followed by addition of thio-glucose moiety. Furthermore, the chain extension from 2-oxoadipate to 2-oxosuberate is followed by coenzyme B biosynthesis in methonogenic archaea.

[Modules complete in this genome]
Citrate cycle, first carbon oxidation, oxaloacetate => 2-oxoglutarate (M00010)
Citrate cycle, second carbon oxidation, 2-oxoglutarate => oxaloacetate (M00011)
Pyruvate oxidation, pyruvate => acetyl-CoA (M00307)

[Related pathways]
Citrate cycle (TCA cycle); Arginine biosynthesis; Alanine, aspartate and glutamate metabolism; Glycine, serine and threonine metabolism; Cysteine and methionine metabolism; Valine, leucine and isoleucine biosynthesis; Lysine degradation; Pyruvate metabolism; Propanoate metabolism
